One subsystem of Lactobacillus parabuchneri strain FAM23167 (Tjmoutinho/Lactobacillus), a genome-scale metabolic model of Lentilactobacillus parabuchneri: 9 reactions and 9 genes.
The model file names no subsystems; reactions are grouped by the subsystem or pathway that their identifiers have in BiGG, VMH, KEGG or MetaCyc, so a group may be only a fragment of its pathway.

reaction | equation | compartment | EC | gene rule | PMID
L-Tyrosine:2-oxoglutarate aminotransferase | 2-Oxoglutarate + L-Tyrosine <=> L-Glutamate + p-hydroxyphenylpyruvate | cytosol | 2.6.1.1, 2.6.1.5, 2.6.1.57 | (152331_._27_._peg_._1364 or 152331_._27_._peg_._2455 or 152331_._27_._peg_._279 or 152331_._27_._peg_._573 or 152331_._27_._peg_._734) or 152331_._27_._peg_._627 or 152331_._27_._peg_._191 | -
O-Succinylbenzoate:CoA ligase (AMP-forming) | ATP + CoA + Succinylbenzoate => PPi + AMP + H+ + Succinylbenzoyl-CoA | cytosol | 6.2.1.26 | 152331_._27_._peg_._590 | -
4-(2-carboxyphenyl)-4-oxobutanoyl-CoA dehydratase (cyclizing) | H+ + Succinylbenzoyl-CoA => H2O + 1,4-Dihydroxy-2-naphthoyl-CoA | cytosol | 4.1.3.36 | 152331_._27_._peg_._591 | -
all-trans-octaprenyl-diphosphate:4-hydroxybenzoate 3-octaprenyltransferase | 4-Hydroxybenzoate + Farnesylfarnesylgeraniol => PPi + H+ + 3-Octaprenyl-4-hydroxybenzoate | cytosol | 2.5.1.-, 2.5.1.39 | - | -
3-octaprenyl-4-hydroxybenzoate carboxy-lyase | H+ + 3-Octaprenyl-4-hydroxybenzoate => CO2 + 2-Octaprenylphenol | cytosol | 4.1.1.- | - | -
rxn03397_c | S-Adenosyl-L-methionine + 2-Octaprenyl-6-methoxy-1,4-benzoquinone => S-Adenosyl-homocysteine + H+ + 2-Octaprenyl-3-methyl-6-methoxy-1,4-benzoquinone | cytosol | 2.1.1.201 | - | -
2-Octaprenyl-3-methyl-6-methoxy-1,4-benzoquinone ,NADPH2:oxygen oxidoreductase | NADPH + O2 + H+ + 2-Octaprenyl-3-methyl-6-methoxy-1,4-benzoquinone => H2O + NADP + 2-Octaprenyl-3-methyl-5-hydroxy-6-methoxy-1,4-benzoquinone | cytosol | 1.14.13.- | - | -
3-demethylubiquinone-9 3-o-methyltransferase | S-Adenosyl-L-methionine + 2-Octaprenyl-3-methyl-5-hydroxy-6-methoxy-1,4-benzoquinone => S-Adenosyl-homocysteine + H+ + Ubiquinone-8 | cytosol | 2.1.1.64 | - | -
S-adenosyl-L-methionine:3-(all-trans-octaprenyl)benzene-1,2-diol 2-O-methyltransferase | S-Adenosyl-L-methionine + 2-Octaprenyl-6-hydroxyphenol => S-Adenosyl-homocysteine + H+ + 2-Octaprenyl-6-methoxyphenol | cytosol | 2.1.1.222 | - | -

Subsystem: Ubiquinone and other terpenoid-quinone biosynthesis